B_producta (DriesClose/Validation-PaRMMoSaHN): purine deoxyribonucleosides degradation II
Organism: an organism or community that the file does not name
13 reactions and 5 genes.

1. Adenosine aminohydrolase, EC 3.5.4.4
   H2O + H+ + Adenosine => NH3 + Inosine  (cytosol)
   Genes: OCPOBL_11065 or OCPOBL_15875

2. inosine:phosphate alpha-D-ribosyltransferase, EC 2.4.2.1
   Phosphate + Inosine <=> Ribose 1-phosphate + HYXN  (cytosol)
   Genes: OCPOBL_05455 or OCPOBL_14015 or OCPOBL_15865

3. Deoxyinosine:orthophosphate ribosyltransferase, EC 2.4.2.1
   Phosphate + Deoxyinosine <=> HYXN + deoxyribose-1-phosphate  (cytosol)
   Genes: OCPOBL_05455 or OCPOBL_14015 or OCPOBL_15865

4. Deoxyguanosine:orthophosphate ribosyltransferase, EC 2.4.2.1
   Phosphate + Deoxyguanosine <=> Guanine + deoxyribose-1-phosphate  (cytosol)
   Genes: OCPOBL_05455 or OCPOBL_14015 or OCPOBL_15865

5. guanosine:phosphate alpha-D-ribosyltransferase, EC 2.4.2.1
   Phosphate + Guanosine <=> Ribose 1-phosphate + Guanine  (cytosol)
   Genes: OCPOBL_05455 or OCPOBL_14015 or OCPOBL_15865

6. Adenosine:phosphate alpha-D-ribosyltransferase, EC 2.4.2.1
   Phosphate + Adenosine <=> Adenine + Ribose 1-phosphate  (cytosol)
   Genes: OCPOBL_05455 or OCPOBL_14015 or OCPOBL_15865

7. Deoxyadenosine:orthophosphate ribosyltransferase, EC 2.4.2.1
   Phosphate + Deoxyadenosine <=> Adenine + deoxyribose-1-phosphate  (cytosol)
   Genes: OCPOBL_05455 or OCPOBL_14015 or OCPOBL_15865

8. deoxyuridine:orthophosphate 2-deoxy-D-ribosyltransferase, EC 2.4.2.1
   Phosphate + Deoxyuridine <=> Uracil + deoxyribose-1-phosphate  (cytosol)
   Genes: OCPOBL_05455 or OCPOBL_14015 or OCPOBL_15865

9. purine-nucleoside:phosphate ribosyltransferase, EC 2.4.2.1
   Phosphate + Nebularine <=> Ribose 1-phosphate + Purine  (cytosol)
   Genes: OCPOBL_05455 or OCPOBL_14015 or OCPOBL_15865

10. N-Ribosylnicotinamide:orthophosphate ribosyltransferase, EC 2.4.2.1
   Phosphate + N-Ribosylnicotinamide => H+ + Ribose 1-phosphate + Nicotinamide  (cytosol)
   Genes: OCPOBL_05455 or OCPOBL_14015 or OCPOBL_15865

11. Nicotinate D-ribonucleoside:orthophosphate ribosyltransferase, EC 2.4.2.1
   Phosphate + Nicotinate D-ribonucleoside => H+ + Ribose 1-phosphate + Niacin  (cytosol)
   Genes: OCPOBL_05455 or OCPOBL_14015 or OCPOBL_15865

12. Xanthosine:orthophosphate ribosyltransferase, EC 2.4.2.1
   Phosphate + Xanthosine => Ribose 1-phosphate + XAN  (cytosol)
   Genes: OCPOBL_05455 or OCPOBL_14015 or OCPOBL_15865

13. Deoxyadenosine aminohydrolase, EC 3.5.4.4
   H2O + H+ + Deoxyadenosine => NH3 + Deoxyinosine  (cytosol)
   Genes: OCPOBL_11065 or OCPOBL_15875

Genes: OCPOBL_11065, OCPOBL_15875, OCPOBL_05455, OCPOBL_14015, OCPOBL_15865